Ascorbate and aldarate metabolism - Salmonella enterica subsp. enterica serovar Bovismorbificans
KEGG pathway senb00053
Organism: Salmonella enterica subsp. enterica serovar Bovismorbificans (Prokaryotes > Bacteria > Enterobacteria > Salmonella)
The steps and any description are KEGG's general ones. This genome's genes are matched to them by orthology.
Class: Metabolism > Carbohydrate metabolism

Ascorbate degradation, ascorbate => D-xylulose-5P (module M00550, complete in this genome)
1) Ascorbate => L-Ascorbate 6-phosphate. Protein N(pi)-phospho-L-histidine + Ascorbate <=> Protein histidine + L-Ascorbate 6-phosphate (R07671, EC 2.7.1.194). Catalysed by ascorbate PTS system EIIA or EIIAB component: BN855_24270, sgaA (BN855_44580); ascorbate PTS system EIIB component: BN855_24260, BN855_44570, BN855_8660; ascorbate PTS system EIIC component: BN855_24250, sgaB (BN855_44560), BN855_8650.
2) L-Ascorbate 6-phosphate => 3-Dehydro-L-gulonate 6-phosphate. L-Ascorbate 6-phosphate + H2O <=> 3-Dehydro-L-gulonate 6-phosphate (R07677, EC 3.1.1.-). Catalysed by L-ascorbate 6-phosphate lactonase: yjfR (BN855_44550).
3) 3-Dehydro-L-gulonate 6-phosphate => L-Xylulose 5-phosphate. 3-Dehydro-L-gulonate 6-phosphate + H+ <=> L-Xylulose 5-phosphate + CO2 (R07125, EC 4.1.1.85). Catalysed by 3-dehydro-L-gulonate-6-phosphate decarboxylase: yiaQ (BN855_37630), sgaH (BN855_44590).
4) L-Xylulose 5-phosphate => L-Ribulose 5-phosphate. L-Ribulose 5-phosphate <=> L-Xylulose 5-phosphate (R03244, EC 5.1.3.22). Catalysed by L-ribulose-5-phosphate 3-epimerase: BN855_37640, BN855_44600.
5) L-Ribulose 5-phosphate <=> D-Xylulose 5-phosphate (R05850, EC 5.1.3.4). Catalysed by L-ribulose-5-phosphate 4-epimerase: araD (BN855_1040), BN855_37650, ulaF (BN855_44610).

Further reactions
- UDP-glucose => UDP-glucuronate. UDP-glucose + H2O + 2 NAD+ <=> UDP-glucuronate + 2 NADH + 2 H+ (R00286, EC 1.1.1.22). Catalysed by UDPglucose 6-dehydrogenase: BN855_21660.
- D-Glucarate <=> 5-Dehydro-4-deoxy-D-glucarate. D-Glucarate <=> 5-Dehydro-4-deoxy-D-glucarate + H2O (R02752, EC 4.2.1.40). Catalysed by glucarate dehydratase: BN855_30200.
- 5-Dehydro-4-deoxy-D-glucarate <=> 2-Hydroxy-3-oxopropanoate + Pyruvate. 5-Dehydro-4-deoxy-D-glucarate <=> Pyruvate + 2-Hydroxy-3-oxopropanoate (R02754, EC 4.1.2.20). Catalysed by 2-dehydro-3-deoxyglucarate aldolase: garL (BN855_33290).
- 2-Hydroxy-3-oxopropanoate + Pyruvate <=> 2-Dehydro-3-deoxy-D-glucarate (R03277, EC 4.1.2.20). Catalysed by 2-dehydro-3-deoxyglucarate aldolase: garL.
- D-Glucarate <=> 2-Dehydro-3-deoxy-D-glucarate. D-Glucarate <=> 2-Dehydro-3-deoxy-D-glucarate + H2O (R08056, EC 4.2.1.40). Catalysed by glucarate dehydratase: BN855_30200.
- 3-Dehydro-L-gulonate <=> (4R,5S)-4,5,6-Trihydroxy-2,3-dioxohexanoate. 3-Dehydro-L-gulonate + NAD+ <=> (4R,5S)-4,5,6-Trihydroxy-2,3-dioxohexanoate + NADH + H+ (R02637, EC 1.1.1.130). Catalysed by 3-dehydro-L-gulonate 2-dehydrogenase: BN855_37560.
- 3-Dehydro-L-gulonate <=> (4R,5S)-4,5,6-Trihydroxy-2,3-dioxohexanoate. 3-Dehydro-L-gulonate + NADP+ <=> (4R,5S)-4,5,6-Trihydroxy-2,3-dioxohexanoate + NADPH + H+ (R02639, EC 1.1.1.130). Catalysed by 3-dehydro-L-gulonate 2-dehydrogenase: BN855_37560.
- D-Galactarate <=> 5-Dehydro-4-deoxy-D-glucarate. D-Galactarate <=> 5-Dehydro-4-deoxy-D-glucarate + H2O (R05608, EC 4.2.1.42). Catalysed by galactarate dehydratase: garD (BN855_33310); L-talarate/galactarate dehydratase: BN855_37920.
- 3-Dehydro-L-gulonate => 3-Dehydro-L-gulonate 6-phosphate. 3-Dehydro-L-gulonate + ATP <=> 3-Dehydro-L-gulonate 6-phosphate + ADP (R07127, EC 2.7.1.53). Catalysed by L-xylulokinase: BN855_37620.

Modules complete in this genome
- Ascorbate degradation, ascorbate => D-xylulose-5P (M00550)
